gapfilled_cpd00087_c0 (C-CoMP-STC/GEM-mit1002): Ubiquinone and other terpenoid-quinone biosynthesis
Organism: an organism or community that the file does not name
11 reactions and 12 genes.
The model file names no subsystems; reactions are grouped by the subsystem or pathway that their identifiers have in BiGG, VMH, KEGG or MetaCyc, so a group may be only a fragment of its pathway.

1. L-Tyrosine:2-oxoglutarate aminotransferase, EC 2.6.1.1, 2.6.1.5, 2.6.1.57
   2-Oxoglutarate + L-Tyrosine ⇌ L-Glutamate + p-hydroxyphenylpyruvate  (cytosol)
   Genes: 2548 or 2073 or 2183

2. 4-Hydroxyphenylpyruvate:oxygen oxidoreductase (hydroxylating,decarboxylating), EC 1.13.11.27
   O2 + p-hydroxyphenylpyruvate → CO2 + Homogentisate  (cytosol)
   Genes: 1490

3. chorismate pyruvate-lyase (4-hydroxybenzoate-forming), EC 4.1.3.40
   Chorismate → Pyruvate + 4-Hydroxybenzoate  (cytosol)
   Genes: 64

4. solanesyl-diphosphate:4-hydroxybenzoate nonaprenyltransferase, EC 2.5.1.39
   4-Hydroxybenzoate + Solanesyl diphosphate → PPi + H+ + Nonaprenyl-4-hydroxybenzoate  (cytosol)
   Genes: 65

5. all-trans-octaprenyl-diphosphate:4-hydroxybenzoate 3-octaprenyltransferase, EC 2.5.1.-, 2.5.1.39
   4-Hydroxybenzoate + Farnesylfarnesylgeraniol → PPi + H+ + 3-Octaprenyl-4-hydroxybenzoate  (cytosol)
   Genes: 65

6. 3-octaprenyl-4-hydroxybenzoate carboxy-lyase, EC 4.1.1.-
   H+ + 3-Octaprenyl-4-hydroxybenzoate → CO2 + 2-Octaprenylphenol  (cytosol)
   Genes: 3497

7. rxn03394, EC 1.14.13.-
   NADPH + O2 + H+ + 2-Octaprenylphenol → H2O + NADP + 2-Octaprenyl-6-hydroxyphenol  (cytosol)
   Genes: 2881

8. S-adenosyl-L-methionine:3-(all-trans-octaprenyl)benzene-1,2-diol 2-O-methyltransferase, EC 2.1.1.222
   S-Adenosyl-L-methionine + 2-Octaprenyl-6-hydroxyphenol ⇌ S-Adenosyl-homocysteine + H+ + 2-Octaprenyl-6-methoxyphenol  (cytosol)
   Genes: 3656 or 2109 or 3656 or 2109

9. 3-demethylubiquinone-9 3-o-methyltransferase, EC 2.1.1.64
   S-Adenosyl-L-methionine + 2-Octaprenyl-3-methyl-5-hydroxy-6-methoxy-1,4-benzoquinone ⇌ S-Adenosyl-homocysteine + H+ + Ubiquinone-8  (cytosol)
   Genes: 3656 or 2109 or 3656 or 2109

10. rxn03396, EC 1.14.13.-
   NADPH + O2 + 2-Octaprenyl-6-methoxyphenol → H2O + NADP + H+ + 2-Octaprenyl-6-methoxy-1,4-benzoquinone  (cytosol)
   Genes: 2882

11. 2-Octaprenyl-3-methyl-6-methoxy-1,4-benzoquinone ,NADPH2:oxygen oxidoreductase, EC 1.14.13.-
   NADPH + O2 + H+ + 2-Octaprenyl-3-methyl-6-methoxy-1,4-benzoquinone → H2O + NADP + 2-Octaprenyl-3-methyl-5-hydroxy-6-methoxy-1,4-benzoquinone  (cytosol)
   Genes: 1428